Taurine and hypotaurine metabolism in Helicobacter pylori PeCan18
Subsystem of Path2Models BMID000000142555, a genome-scale metabolic model of Helicobacter pylori PeCan18. It holds 5 reactions and 6 genes.
The model assigns no subsystems; reactions are grouped by the KEGG pathway of their KEGG reaction, so a group may be only a fragment of its pathway. Arrows are two-way because the pipeline did not curate directions.

reaction | equation | compartment | EC | gene rule | PMID
MNXR621_i: L-Alanine:NAD+ oxidoreductase (deaminating) | H2O + L-alanine zwitterion + NAD(+) <-> H(+) + NADH(2-) + NH4(+) + pyruvate | intracellular | 1.4.1.1 | HPPC18_06895 | -
MNXR32818_i: L-glutamate:NAD+ oxidoreductase (deaminating) | H2O + NAD(+) + L-glutamate <-> H(+) + NADH(2-) + NH4(+) + 2-oxoglutarate | intracellular | 1.4.1.2, 1.4.1.3, 1.4.1.4 | HPPC18_05310 or HPPC18_03260 | -
MNXR4502_i: acetyl-CoA:phosphate acetyltransferase | CoA + acetyl phosphate(2-) <-> acetyl-CoA(4-) + phosphate | intracellular | 2.3.1.8 | HPPC18_04445 | -
MNXR59275_i: (5-L-glutamyl)-peptide:taurine 5-glutamyltransferase | taurine + (5-L-Glutamyl)-peptide <-> a peptide + 5-Glutamyl-taurine | intracellular | 2.3.2.2 | HPPC18_05555 | -
MNXR390_i: ATP:acetate phosphotransferase | acetyl phosphate(2-) + ADP <-> acetate + ATP | intracellular | 2.7.2.1, 2.7.2.15 | HPPC18_04440 | -